One subsystem of 283165.4 (emmamglass/PATHGENN), a genome-scale metabolic model of Bartonella quintana str. Toulouse: 4 reactions and 3 genes.
The model file names no subsystems; reactions are grouped by the subsystem or pathway that their identifiers have in BiGG, VMH, KEGG or MetaCyc, so a group may be only a fragment of its pathway.
Identifiers like bqu:BQ05280 are KEGG genes, often of other species, which seem to stand in for this genome's matching genes.

1. cis-3-Chloro-2-propene-1-ol:NAD+ oxidoreductase, EC 1.1.1.1
   cis-3-Chloro-2-propene-1-ol + NAD <-> cis-3-Chloroallyl aldehyde + NADH + H+  (cytosol)
   Genes: bqu:BQ05280

2. rxn06890, EC 1.2.1.3
   H2O + cis-3-Chloroallyl aldehyde -> cis-3-Chloroacrylic acid + 3 H+  (cytosol)
   Genes: bqu:BQ02840

3. Reduced Ferredoxin:Acetylene Oxidoreductase (Atp-Hydrolysing), EC 1.18.6.1
   Ethyne + H2O + ATP + H+ + Reducedferredoxin <-> Ethylene + ADP + Phosphate + Oxidizedferredoxin  (cytosol)
   Genes: geo:Geob_2455

4. Chloroacetaldehyde:NAD+ oxidoreductase, EC 1.2.1.-, 1.2.1.3
   2-Chloroethanal + H2O + NAD <-> Chloroacetic acid + NADH + 2 H+  (cytosol)
   Genes: bqu:BQ02840

Subsystem: Chloroalkane and chloroalkene degradation